Metabolic pathways - Chryseolinea soli (part 7 of 8)
KEGG pathway chk01100
Organism: Chryseolinea soli (Prokaryotes > Bacteria > Bacteroidota > Chryseolinea)
Genes are placed on KEGG's reference pathway by orthology. The organism may not use every step.

Further reactions:
- UDP-N-acetylmuramoyl-L-alanyl-D-glutamyl-6-carboxy-L-lysyl-D-alanyl-D-alanine <=> Undecaprenyl-diphospho-N-acetylmuramoyl-L-alanyl-D-glutamyl-meso-2,6-diaminopimeloyl-D-alanyl-D-alanine. UDP-N-acetylmuramoyl-L-alanyl-D-glutamyl-6-carboxy-L-lysyl-D-alanyl-D-alanine + di-trans,poly-cis-Undecaprenyl phosphate <=> UMP + Undecaprenyl-diphospho-N-acetylmuramoyl-L-alanyl-D-glutamyl-meso-2,6-diaminopimeloyl-D-alanyl-D-alanine (R05630, EC 2.7.8.13). Catalysed by phospho-N-acetylmuramoyl-pentapeptide-transferase: D4L85_01110.
- Undecaprenyl-diphospho-N-acetylmuramoyl-L-alanyl-D-glutamyl-meso-2,6-diaminopimeloyl-D-alanyl-D-alanine <=> Undecaprenyl-diphospho-N-acetylmuramoyl-(N-acetylglucosamine)-L-alanyl-D-glutamyl-meso-2,6-diaminopimeloyl-D-alanyl-D-alanine. Undecaprenyl-diphospho-N-acetylmuramoyl-L-alanyl-D-glutamyl-meso-2,6-diaminopimeloyl-D-alanyl-D-alanine + UDP-N-acetyl-alpha-D-glucosamine <=> Undecaprenyl-diphospho-N-acetylmuramoyl-(N-acetylglucosamine)-L-alanyl-D-glutamyl-meso-2,6-diaminopimeloyl-D-alanyl-D-alanine + UDP (R05032, EC 2.4.1.227). Catalysed by UDP-N-acetylglucosamine--N-acetylmuramyl-(pentapeptide) pyrophosphoryl-undecaprenol N-acetylglucosamine transferase: murG (D4L85_01095).
- Sucrose <=> D-Glucose + D-Fructose. Sucrose + H2O <=> D-Fructose + D-Glucose (R00801, EC 3.2.1.20). Catalysed by alpha-glucosidase: D4L85_13030, D4L85_15670, D4L85_25050, D4L85_25685, D4L85_26165, D4L85_32520.
- UDP-glucose <=> alpha,alpha'-Trehalose 6-phosphate. UDP-glucose + alpha-D-Glucose 6-phosphate <=> UDP + alpha,alpha'-Trehalose 6-phosphate (R02737, EC 2.4.1.15). Catalysed by trehalose 6-phosphate synthase/phosphatase: D4L85_09620.
- alpha,alpha'-Trehalose 6-phosphate <=> alpha,alpha-Trehalose. alpha,alpha'-Trehalose 6-phosphate + H2O <=> alpha,alpha-Trehalose + Orthophosphate (R02778, EC 3.1.3.12). Catalysed by trehalose 6-phosphate synthase/phosphatase: D4L85_09620.
- Cellobiose <=> D-Glucose. Cellobiose + H2O <=> 2 D-Glucose (R00306, EC 3.2.1.21). Catalysed by beta-glucosidase: D4L85_00230, D4L85_07950, D4L85_22625; beta-glucosidase: D4L85_25120.
- Cellulose <=> Cellodextrin. Cellulose + H2O <=> Cellulose + Cellodextrin (R11307, EC 3.2.1.4). Catalysed by endoglucanase: D4L85_09610, D4L85_18070, D4L85_24730, D4L85_24765, D4L85_27735.
- Cellodextrin <=> Cellobiose. Cellodextrin + (n-2) H2O <=> (n-2) D-Glucose + Cellobiose (R02887, EC 3.2.1.21). Catalysed by beta-glucosidase: D4L85_00230, D4L85_07950, D4L85_22625; beta-glucosidase: D4L85_25120.
- Cellodextrin <=> Cellobiose (R11308, EC 3.2.1.4). Catalysed by endoglucanase: D4L85_09610, D4L85_18070, D4L85_24730, D4L85_24765, D4L85_27735.
- beta-D-Glucoside <=> D-Glucose. beta-D-Glucoside + H2O <=> D-Glucose + ROH (R03527, EC 3.2.1.21). Catalysed by beta-glucosidase: D4L85_00230, D4L85_07950, D4L85_22625; beta-glucosidase: D4L85_25120.
- D-Glucuronolactone <=> D-Glucarate. D-Glucuronolactone + NAD+ + 2 H2O <=> D-Glucarate + NADH + H+ (R02957, EC 1.2.1.3). Catalysed by aldehyde dehydrogenase (NAD+): D4L85_07705, D4L85_31480.
- 3-Dehydro-L-gulonate <=> (4R,5S)-4,5,6-Trihydroxy-2,3-dioxohexanoate. 3-Dehydro-L-gulonate + NAD+ <=> (4R,5S)-4,5,6-Trihydroxy-2,3-dioxohexanoate + NADH + H+ (R02637, EC 1.1.1.130). Catalysed by 3-dehydro-L-gulonate 2-dehydrogenase: D4L85_18090.
- 3-Dehydro-L-gulonate <=> (4R,5S)-4,5,6-Trihydroxy-2,3-dioxohexanoate. 3-Dehydro-L-gulonate + NADP+ <=> (4R,5S)-4,5,6-Trihydroxy-2,3-dioxohexanoate + NADPH + H+ (R02639, EC 1.1.1.130). Catalysed by 3-dehydro-L-gulonate 2-dehydrogenase: D4L85_18090.
- L-Arabinonate <=> 2-Dehydro-3-deoxy-L-arabinonate. L-Arabinonate <=> 2-Dehydro-3-deoxy-L-arabinonate + H2O (R02522, EC 4.2.1.25). Catalysed by L-arabonate dehydrase: D4L85_07075.
- L-Arabinose <=> L-Ribulose (R01761, EC 5.3.1.4). Catalysed by L-arabinose isomerase: D4L85_32540, D4L85_32605.
- O-Succinyl-L-homoserine <=> 2-Oxobutanoate. O-Succinyl-L-homoserine + H2O <=> 2-Oxobutanoate + Succinate + Ammonia (R00999, EC 2.5.1.48). Catalysed by cystathionine gamma-synthase: D4L85_13610.
- O-Succinyl-L-homoserine <=> L-Homocysteine. O-Succinyl-L-homoserine + Hydrogen sulfide <=> L-Homocysteine + Succinate (R01288, EC 2.5.1.48, 2.5.1.-). Catalysed by cystathionine gamma-synthase: D4L85_13610; O-succinylhomoserine sulfhydrylase: D4L85_23025.
- (Gal)1 (GlcNAc)3 (LFuc)1 (Man)3 (Asn)1 <=> (Gal)1 (GlcNAc)2 (LFuc)1 (Man)3 (Asn)1. G13057 + H2O <=> N-Acetyl-D-glucosamine + G13058 (R09323, EC 3.2.1.52). Catalysed by hexosaminidase: D4L85_26445.
- Indole-3-acetaldehyde <=> Indole-3-acetate. Indole-3-acetaldehyde + NAD+ + H2O <=> Indole-3-acetate + NADH + H+ (R02678, EC 1.2.1.3). Catalysed by aldehyde dehydrogenase (NAD+): D4L85_07705, D4L85_31480.
- Indolepyruvate <=> Indole-3-acetate. Indolepyruvate + NADPH + H+ + Oxygen <=> Indole-3-acetate + NADP+ + H2O + CO2 (R10181, EC 1.14.13.168). Catalysed by indole-3-pyruvate monooxygenase: D4L85_30905.
- L-Formylkynurenine <=> Formylanthranilate. L-Formylkynurenine + H2O <=> Formylanthranilate + L-Alanine (R03936, EC 3.7.1.3). Catalysed by kynureninase: kynU.
- Anthranilate <=> L-Kynurenine. L-Kynurenine + H2O <=> Anthranilate + L-Alanine (R00987, EC 3.7.1.3). Catalysed by kynureninase: kynU.
- 3-Hydroxyanthranilate <=> Cinnavalininate. 2 3-Hydroxyanthranilate + 4 Oxygen <=> Cinnavalininate + 2 Superoxide + 2 Hydrogen peroxide + 2 H+ (R02670, EC 1.11.1.21). Catalysed by catalase-peroxidase: katG.
- Nicotinate D-ribonucleotide <=> Nicotinate D-ribonucleoside. Nicotinate D-ribonucleotide + H2O <=> Nicotinate D-ribonucleoside + Orthophosphate (R03346, EC 3.1.3.5). Catalysed by 5'-nucleotidase: D4L85_32425; 5'/3'-nucleotidase: surE.
- NAD+ <=> NADP+. ATP + NAD+ <=> ADP + NADP+ (R00104, EC 2.7.1.23). Catalysed by NAD+ kinase: D4L85_08445.
- NAD+ <=> NADP+. NADPH + NAD+ <=> NADP+ + NADH (R00112, EC 1.6.1.1). Catalysed by NAD(P) transhydrogenase: D4L85_19340.
- NAD+ <=> Nicotinamide. NAD+ + Histone N6-acetyl-L-lysine + H2O <=> Nicotinamide + Histone-L-lysine + O-Acetyl-ADP-ribose + H+ (R10633, EC 2.3.1.286). Catalysed by NAD-dependent protein deacetylase/lipoamidase: D4L85_21990.
- NAD+ <=> Nicotinamide. NAD+ + Protein N6-acetyl-L-lysine + H2O <=> Nicotinamide + Protein lysine + O-Acetyl-ADP-ribose + H+ (R10634, EC 2.3.1.286). Catalysed by NAD-dependent protein deacetylase/lipoamidase: D4L85_21990.
- dGDP <=> dGTP. dGTP + Pyruvate <=> dGDP + Phosphoenolpyruvate (R01858, EC 2.7.1.40). Catalysed by pyruvate kinase: pyk.
- dGDP <=> dGMP. ATP + dGMP <=> ADP + dGDP (R02090, EC 2.7.4.8). Catalysed by guanylate kinase: D4L85_10775.
- dCDP <=> dCMP. ATP + dCMP <=> ADP + dCDP (R01665, EC 2.7.4.25). Catalysed by CMP/dCMP kinase: D4L85_01175.
- 4-Methyl-2-oxopentanoate <=> L-Leucine. L-Leucine + H2O + NAD+ <=> 4-Methyl-2-oxopentanoate + Ammonia + NADH + H+ (R01088, EC 1.4.1.9). Catalysed by leucine dehydrogenase: D4L85_09535.
- Links Enzyme N6-(lipoyl)lysine + 4-Methyl-2-oxopentanoate and [Dihydrolipoyllysine-residue (2-methylpropanoyl)transferase] S-(3-methylbutanoyl)dihydrolipoyllysine. 4-Methyl-2-oxopentanoate + Enzyme N6-(lipoyl)lysine <=> [Dihydrolipoyllysine-residue (2-methylpropanoyl)transferase] S-(3-methylbutanoyl)dihydrolipoyllysine + CO2 (R01702, EC 1.2.4.4). Catalysed by 2-oxoisovalerate dehydrogenase E1 component: D4L85_09745, D4L85_25195.
- 1,4-beta-D-Mannan <=> D-Mannose. 1,4-beta-D-Mannan + (n-1) H2O <=> n D-Mannose (R01332, EC 3.2.1.78). Catalysed by mannan endo-1,4-beta-mannosidase: D4L85_32750.
- L-Alanine <=> Pyruvate. L-Alanine + NAD+ + H2O <=> Pyruvate + Ammonia + NADH + H+ (R00396, EC 1.4.1.1). Catalysed by alanine dehydrogenase: D4L85_17615, ald (D4L85_19685).
- L-Alanine <=> D-Alanine (R00401, EC 5.1.1.1). Catalysed by Alr-MurF fusion protein: D4L85_08910.
- 2,3-Dihydroxytoluene <=> 2-Hydroxy-6-keto-2,4-heptadienoate. 2,3-Dihydroxytoluene + Oxygen <=> 2-Hydroxy-6-keto-2,4-heptadienoate (R04089, EC 1.13.11.2). Catalysed by catechol 2,3-dioxygenase: D4L85_30590.
- L-Citrulline <=> L-Arginine. L-Arginine + H2O <=> L-Citrulline + Ammonia (R00552, EC 3.5.3.6). Catalysed by arginine deiminase: D4L85_26080.
- Indole <=> L-Tryptophan. L-Serine + Indole <=> L-Tryptophan + H2O (R00674, EC 4.2.1.20). Catalysed by tryptophan synthase alpha chain: D4L85_25170; tryptophan synthase beta chain: trpB.
- Pyridoxal phosphate <=> Pyridoxamine phosphate. Pyridoxamine phosphate + H2O + Oxygen <=> Pyridoxal phosphate + Ammonia + Hydrogen peroxide (R00277, EC 1.4.3.5). Catalysed by pyridoxamine 5'-phosphate oxidase: pdxH.
- D-Gluconic acid <=> D-Glucono-1,5-lactone. D-Glucono-1,5-lactone + H2O <=> D-Gluconic acid (R01519, EC 3.1.1.17). Catalysed by gluconolactonase: D4L85_16830, D4L85_24295, D4L85_30005.
- D-Glucono-1,5-lactone <=> beta-D-Glucose. beta-D-Glucose + NAD+ <=> D-Glucono-1,5-lactone + NADH + H+ (R01520, EC 1.1.1.47). Catalysed by glucose 1-dehydrogenase: D4L85_07070, D4L85_18620.
- D-Glucono-1,5-lactone <=> beta-D-Glucose. beta-D-Glucose + NADP+ <=> D-Glucono-1,5-lactone + NADPH + H+ (R01521, EC 1.1.1.47). Catalysed by glucose 1-dehydrogenase: D4L85_07070, D4L85_18620.
- D-Glucono-1,5-lactone <=> D-Glucose. D-Glucose + Ubiquinone <=> D-Glucono-1,5-lactone + Ubiquinol (R06620, EC 1.1.5.2). Catalysed by quinoprotein glucose dehydrogenase: D4L85_12105, D4L85_19155, D4L85_23730, D4L85_24470, D4L85_29280.
- D-Gluconic acid <=> 6-Phospho-D-gluconate. ATP + D-Gluconic acid <=> ADP + 6-Phospho-D-gluconate (R01737, EC 2.7.1.12). Catalysed by gluconokinase: D4L85_31330.
- Thiamine <=> 5-(2-Hydroxyethyl)-4-methylthiazole + 4-Amino-5-hydroxymethyl-2-methylpyrimidine. Thiamine + H2O <=> 4-Amino-5-hydroxymethyl-2-methylpyrimidine + 5-(2-Hydroxyethyl)-4-methylthiazole + H+ (R02133, EC 3.5.99.2). Catalysed by thiaminase (transcriptional activator TenA): tenA (D4L85_13540).
- 4-Amino-5-aminomethyl-2-methylpyrimidine <=> 4-Amino-5-hydroxymethyl-2-methylpyrimidine. 4-Amino-5-aminomethyl-2-methylpyrimidine + H2O <=> 4-Amino-5-hydroxymethyl-2-methylpyrimidine + Ammonia (R09993, EC 3.5.99.2). Catalysed by thiaminase (transcriptional activator TenA): tenA.
- Tryptamine <=> Indole-3-acetaldehyde. Tryptamine + H2O + Oxygen <=> Indole-3-acetaldehyde + Ammonia + Hydrogen peroxide (R02173, EC 1.4.3.4). Catalysed by monoamine oxidase: D4L85_20900, D4L85_33605.
- Thymidine <=> dTMP. ATP + Thymidine <=> ADP + dTMP (R01567, EC 2.7.1.21). Catalysed by thymidine kinase: D4L85_09795.
- dTTP <=> dTMP. dTTP + H2O <=> dTMP + Diphosphate (R11323, EC 3.6.1.-). Catalysed by nucleoside triphosphate pyrophosphatase: maf.
- Thymidine <=> dTMP. dTMP + H2O <=> Thymidine + Orthophosphate (R01569, EC 3.1.3.5). Catalysed by 5'-nucleotidase: D4L85_32425; 5'/3'-nucleotidase: surE.
- 7,8-Diaminononanoate <=> 8-Amino-7-(carboxyamino)nonanoate. 7,8-Diaminononanoate + CO2 <=> 8-Amino-7-(carboxyamino)nonanoate (R12933, EC 6.3.3.3). Catalysed by dethiobiotin synthetase: bioD.
- 3-Hydroxypimeloyl-CoA <=> 3-Oxopimeloyl-CoA. 3-Hydroxypimeloyl-CoA + NAD+ <=> 3-Oxopimeloyl-CoA + NADH + H+ (R05305, EC 1.1.1.35). Catalysed by 3-hydroxyacyl-CoA dehydrogenase: D4L85_08615.
- 3-Oxopimeloyl-CoA <=> Glutaryl-CoA. 3-Oxopimeloyl-CoA + CoA <=> Glutaryl-CoA + Acetyl-CoA (R05586, EC 2.3.1.16). Catalysed by acetyl-CoA acyltransferase: D4L85_08620.
- Biotin <=> Biotinyl-5'-AMP. ATP + Biotin <=> Diphosphate + Biotinyl-5'-AMP (R01074, EC 6.3.4.15). Catalysed by BirA family transcriptional regulator, biotin operon repressor / biotin---[acetyl-CoA-carboxylase] ligase: D4L85_19910.
- Biotinyl-5'-AMP <=> Holo-[carboxylase]. Biotinyl-5'-AMP + Apo-[carboxylase] <=> AMP + Holo-[carboxylase] (R05145, EC 6.3.4.15). Catalysed by BirA family transcriptional regulator, biotin operon repressor / biotin---[acetyl-CoA-carboxylase] ligase: D4L85_19910.
- HCO3- <=> CO2. HCO3- + H+ <=> CO2 + H2O (R10092, EC 4.2.1.1). Catalysed by carbonic anhydrase: D4L85_20300, D4L85_22670, D4L85_24250, D4L85_27610.
- alpha-Maltose 1-phosphate <=> Amylose. alpha-Maltose 1-phosphate + Amylose(n) <=> Orthophosphate + Amylose(n+2) (R09994, EC 2.4.99.16). Catalysed by starch synthase (maltosyl-transferring): D4L85_25995.
- Starch <=> Dextrin. Starch <=> Dextrin + Maltose (R02112, EC 3.2.1.1). Catalysed by alpha-amylase: D4L85_26000; maltose alpha-D-glucosyltransferase / alpha-amylase: treS (D4L85_25990), treS (D4L85_28720); alpha-amylase: D4L85_21585.
- Maltodextrin <=> Maltose. Maltodextrin + H2O <=> Maltose (R11262, EC 3.2.1.1). Catalysed by alpha-amylase: D4L85_26000; maltose alpha-D-glucosyltransferase / alpha-amylase: treS; alpha-amylase: D4L85_21585.
- Maltose <=> D-Glucose. Maltose + H2O <=> 2 D-Glucose (R00028, EC 3.2.1.20). Catalysed by alpha-glucosidase: D4L85_13030, D4L85_15670, D4L85_25050, D4L85_25685, D4L85_26165, D4L85_32520.
- Maltose <=> D-Glucose. Maltose + Orthophosphate <=> D-Glucose + beta-D-Glucose 1-phosphate (R01555, EC 2.4.1.8). Catalysed by maltose phosphorylase: D4L85_26095.
- Maltose <=> alpha,alpha-Trehalose (R01557, EC 5.4.99.16). Catalysed by maltose alpha-D-glucosyltransferase / alpha-amylase: treS.
- 4a-Hydroxytetrahydrobiopterin <=> Dihydrobiopterin. 4a-Hydroxytetrahydrobiopterin <=> Dihydrobiopterin + H2O (R04734, EC 4.2.1.96). Catalysed by 4a-hydroxytetrahydrobiopterin dehydratase: D4L85_11555.
- Tetrahydrobiopterin <=> 7,8-Dihydrobiopterin. Tetrahydrobiopterin + NADP+ <=> 7,8-Dihydrobiopterin + NADPH + H+ (R11765, EC 1.5.1.3). Catalysed by dihydrofolate reductase: D4L85_17470.
- O-Acetyl-L-serine <=> S-Sulfo-L-cysteine. O-Acetyl-L-serine + Thiosulfate <=> S-Sulfo-L-cysteine + Acetate (R03132, EC 2.5.1.144). Catalysed by S-sulfo-L-cysteine synthase (O-acetyl-L-serine-dependent): cysM (D4L85_20885).
- Naringenin 7-O-beta-D-glucoside <=> Naringin. Naringin + H2O <=> Naringenin 7-O-beta-D-glucoside + beta-L-Rhamnose (R13064, EC 3.2.1.40). Catalysed by alpha-L-rhamnosidase: D4L85_02480, D4L85_14125, D4L85_18595, D4L85_22365.
- Naringenin <=> Naringenin 7-O-beta-D-glucoside. Naringenin 7-O-beta-D-glucoside + H2O <=> Naringenin + beta-D-Glucose (R13081, EC 3.2.1.21). Catalysed by beta-glucosidase: D4L85_00230, D4L85_07950, D4L85_22625; beta-glucosidase: D4L85_25120.
- Tyramine <=> 4-Hydroxyphenylacetaldehyde. Tyramine + H2O + Oxygen <=> 4-Hydroxyphenylacetaldehyde + Ammonia + Hydrogen peroxide (R02382, EC 1.4.3.21, 1.4.3.4). Catalysed by monoamine oxidase: D4L85_20900, D4L85_33605; primary-amine oxidase: D4L85_04680.
- 1,3-Diaminopropane <=> 3-Aminopropanal. 1,3-Diaminopropane + Oxygen + H2O <=> 3-Aminopropanal + Ammonia + Hydrogen peroxide (R03139, EC 1.4.3.21). Catalysed by primary-amine oxidase: D4L85_04680.
- (S)-4-Hydroxymandelonitrile <=> Dhurrin. Dhurrin + H2O <=> (S)-4-Hydroxymandelonitrile + beta-D-Glucose (R10035, EC 3.2.1.21). Catalysed by beta-glucosidase: D4L85_00230, D4L85_07950, D4L85_22625; beta-glucosidase: D4L85_25120.
- N-Acylsphingosine <=> Glucosylceramide. Glucosylceramide + H2O <=> D-Glucose + N-Acylsphingosine (R01498, EC 3.2.1.45). Catalysed by glucosylceramidase: D4L85_05195, D4L85_05200.
- L-Ribulose 5-phosphate <=> L-Ribulose. ATP + L-Ribulose <=> ADP + L-Ribulose 5-phosphate (R02439, EC 2.7.1.16). Catalysed by L-ribulokinase: D4L85_32550.
- Molybdoenzyme molybdenum cofactor <=> Guanylyl molybdenum cofactor. Molybdoenzyme molybdenum cofactor + GTP <=> Guanylyl molybdenum cofactor + Diphosphate (R11581, EC 2.7.7.77). Catalysed by molybdenum cofactor guanylyltransferase: D4L85_29000.
- Molybdoenzyme molybdenum cofactor <=> Cytidylyl molybdenum cofactor. Molybdoenzyme molybdenum cofactor + CTP <=> Cytidylyl molybdenum cofactor + Diphosphate (R11582, EC 2.7.7.76). Catalysed by molybdenum cofactor cytidylyltransferase: D4L85_12100.
- Dopamine <=> 3,4-Dihydroxyphenylacetaldehyde. Dopamine + H2O + Oxygen <=> 3,4-Dihydroxyphenylacetaldehyde + Ammonia + Hydrogen peroxide (R04300, EC 1.4.3.21, 1.4.3.4). Catalysed by monoamine oxidase: D4L85_20900, D4L85_33605; primary-amine oxidase: D4L85_04680.
- 3-Methoxytyramine <=> 3-Methoxy-4-hydroxyphenylacetaldehyde. 3-Methoxytyramine + H2O + Oxygen <=> 3-Methoxy-4-hydroxyphenylacetaldehyde + Hydrogen peroxide + Ammonia (R04890, EC 1.4.3.4). Catalysed by monoamine oxidase: D4L85_20900, D4L85_33605.
- 5-Oxoproline <=> L-Glutamate. ATP + 5-Oxoproline + 2 H2O <=> ADP + Orthophosphate + L-Glutamate (R00251, EC 3.5.2.9). Catalysed by 5-oxoprolinase (ATP-hydrolysing): D4L85_08075.
- Propanoate <=> Propanoyl-CoA. ATP + Propanoate + CoA <=> AMP + Diphosphate + Propanoyl-CoA (R00925, EC 6.2.1.1). Catalysed by acetyl-CoA synthetase: acs.
- D-Galactosamine 6-phosphate <=> D-Tagatose 6-phosphate. D-Galactosamine 6-phosphate + H2O <=> D-Tagatose 6-phosphate + Ammonia (R08365, EC 3.5.99.-). Catalysed by D-galactosamine 6-phosphate deaminase/isomerase: D4L85_23705.
- D-Tagatose 6-phosphate <=> D-Tagatose 1,6-bisphosphate. D-Tagatose 6-phosphate + ATP <=> D-Tagatose 1,6-bisphosphate + ADP (R03236, EC 2.7.1.11). Catalysed by 6-phosphofructokinase 1: pfkA; ATP-dependent phosphofructokinase / diphosphate-dependent phosphofructokinase: D4L85_17895.
- D-Tagatose 6-phosphate <=> D-Tagatose 1,6-bisphosphate. CTP + D-Tagatose 6-phosphate <=> CDP + D-Tagatose 1,6-bisphosphate (R03237, EC 2.7.1.11). Catalysed by 6-phosphofructokinase 1: pfkA.
- D-Tagatose 6-phosphate <=> D-Tagatose 1,6-bisphosphate. UTP + D-Tagatose 6-phosphate <=> UDP + D-Tagatose 1,6-bisphosphate (R03238, EC 2.7.1.11). Catalysed by 6-phosphofructokinase 1: pfkA.
- D-Tagatose 6-phosphate <=> D-Tagatose 1,6-bisphosphate. ITP + D-Tagatose 6-phosphate <=> IDP + D-Tagatose 1,6-bisphosphate (R03239, EC 2.7.1.11). Catalysed by 6-phosphofructokinase 1: pfkA.
- myo-Inositol 4-phosphate <=> myo-Inositol. myo-Inositol 4-phosphate + H2O <=> myo-Inositol + Orthophosphate (R01186, EC 3.1.3.25). Catalysed by myo-inositol-1(or 4)-monophosphatase: D4L85_11610.
- Agmatine <=> N-Carbamoylputrescine. Agmatine + H2O <=> N-Carbamoylputrescine + Ammonia (R01416, EC 3.5.3.12). Catalysed by agmatine deiminase: D4L85_09705, D4L85_15410.
- N-Carbamoylputrescine <=> Putrescine. N-Carbamoylputrescine + H2O <=> Putrescine + CO2 + Ammonia (R01152, EC 3.5.1.53). Catalysed by N-carbamoylputrescine amidase: D4L85_09710.
- 4-Aminobutyraldehyde <=> 4-Aminobutanoate. 4-Aminobutyraldehyde + NADP+ + H2O <=> 4-Aminobutanoate + NADPH + H+ (R01986, EC 1.2.1.3). Catalysed by aldehyde dehydrogenase (NAD+): D4L85_07705, D4L85_31480.
- 4-Aminobutyraldehyde <=> 4-Aminobutanoate. 4-Aminobutyraldehyde + NAD+ + H2O <=> 4-Aminobutanoate + NADH + H+ (R02549, EC 1.2.1.3). Catalysed by aldehyde dehydrogenase (NAD+): D4L85_07705, D4L85_31480.
- N-Methylputrescine <=> 1-Methylpyrrolinium. N-Methylputrescine + Oxygen + H+ <=> 1-Methylpyrrolinium + Hydrogen peroxide + Ammonia (R04027, EC 1.4.3.21). Catalysed by primary-amine oxidase: D4L85_04680.
- L-Noradrenaline <=> 3,4-Dihydroxymandelaldehyde. L-Noradrenaline + H2O + Oxygen <=> 3,4-Dihydroxymandelaldehyde + Ammonia + Hydrogen peroxide (R02532, EC 1.4.3.4). Catalysed by monoamine oxidase: D4L85_20900, D4L85_33605.
- 3,4-Dihydroxymandelaldehyde <=> L-Adrenaline. L-Adrenaline + H2O + Oxygen <=> 3,4-Dihydroxymandelaldehyde + Methylamine + Hydrogen peroxide (R02919, EC 1.4.3.4). Catalysed by monoamine oxidase: D4L85_20900, D4L85_33605.
- L-Metanephrine <=> 3-Methoxy-4-hydroxyphenylglycolaldehyde. L-Metanephrine + H2O + Oxygen <=> 3-Methoxy-4-hydroxyphenylglycolaldehyde + Hydrogen peroxide + Methylamine (R04894, EC 1.4.3.4). Catalysed by monoamine oxidase: D4L85_20900, D4L85_33605.
- 3,4-Dihydroxymandelaldehyde <=> 3,4-Dihydroxyphenylethyleneglycol. 3,4-Dihydroxyphenylethyleneglycol + NAD+ <=> 3,4-Dihydroxymandelaldehyde + NADH + H+ (R04880, EC 1.1.1.1). Catalysed by alcohol dehydrogenase, propanol-preferring: D4L85_24040.
- L-Normetanephrine <=> 3-Methoxy-4-hydroxyphenylglycolaldehyde. L-Normetanephrine + H2O + Oxygen <=> 3-Methoxy-4-hydroxyphenylglycolaldehyde + Ammonia + Hydrogen peroxide (R04893, EC 1.4.3.4). Catalysed by monoamine oxidase: D4L85_20900, D4L85_33605.
- Creatinine <=> Creatine. Creatinine + H2O <=> Creatine (R01884, EC 3.5.2.10). Catalysed by creatinine amidohydrolase: D4L85_10795.
- L-Glutamate 5-semialdehyde <=> L-Glutamate. L-Glutamate 5-semialdehyde + NAD+ + H2O <=> L-Glutamate + NADH + H+ (R00245, EC 1.2.1.88). Catalysed by 1-pyrroline-5-carboxylate dehydrogenase: pruA.
- 3'-Phosphoadenylyl sulfate <=> Adenylyl sulfate. 3'-Phosphoadenylyl sulfate + H2O <=> Adenylyl sulfate + Orthophosphate (R00508, EC 3.1.3.7). Catalysed by 3'(2'), 5'-bisphosphate nucleotidase: cysQ (D4L85_22040); bifunctional oligoribonuclease and PAP phosphatase NrnA: D4L85_06930.
- Parapyruvate <=> Pyruvate. Parapyruvate <=> 2 Pyruvate (R00008, EC 4.1.3.17). Catalysed by 4-hydroxy-4-methyl-2-oxoglutarate aldolase: D4L85_23390.
- D-Galactose <=> D-Tagatose (R13545, EC 5.3.1.4). Catalysed by L-arabinose isomerase: D4L85_32540, D4L85_32605.
- Arabinan <=> L-Arabinose. Arabinan + H2O <=> Arabinan + L-Arabinose (R01762, EC 3.2.1.55). Catalysed by alpha-L-arabinofuranosidase: D4L85_30330, D4L85_32455, D4L85_32580.
- Lactose <=> alpha-D-Glucose + D-Galactose. Lactose + H2O <=> alpha-D-Glucose + D-Galactose (R01678, EC 3.2.1.23). Catalysed by beta-galactosidase: D4L85_15665.
- Raffinose <=> Sucrose. Raffinose + H2O <=> D-Galactose + Sucrose (R01103, EC 3.2.1.22). Catalysed by alpha-galactosidase: D4L85_00635.
- Melibiose <=> D-Glucose. Melibiose + H2O <=> D-Galactose + D-Glucose (R01101, EC 3.2.1.22). Catalysed by alpha-galactosidase: D4L85_00635.
- D-Gal alpha 1->6D-Gal alpha 1->6D-Glucose <=> D-Galactose. D-Gal alpha 1->6D-Gal alpha 1->6D-Glucose + H2O <=> D-Galactose + Melibiose (R05549, EC 3.2.1.22). Catalysed by alpha-galactosidase: D4L85_00635.
- Raffinose <=> Stachyose. Stachyose + H2O <=> Raffinose + D-Galactose (R03634, EC 3.2.1.22). Catalysed by alpha-galactosidase: D4L85_00635.
- sn-Glycerol 3-phosphate <=> Glycerone phosphate. sn-Glycerol 3-phosphate + NAD+ <=> Glycerone phosphate + NADH + H+ (R00842, EC 1.1.1.94). Catalysed by glycerol-3-phosphate dehydrogenase (NAD(P)+): D4L85_29855.
- sn-Glycerol 3-phosphate <=> Glycerone phosphate. sn-Glycerol 3-phosphate + NADP+ <=> Glycerone phosphate + NADPH + H+ (R00844, EC 1.1.1.94). Catalysed by glycerol-3-phosphate dehydrogenase (NAD(P)+): D4L85_29855.
- sn-Glycerol 3-phosphate <=> Glycerol. ATP + Glycerol <=> ADP + sn-Glycerol 3-phosphate (R00847, EC 2.7.1.30). Catalysed by glycerol kinase: glpK (D4L85_26120).
- sn-Glycerol 3-phosphate <=> Glycerone phosphate. sn-Glycerol 3-phosphate + FAD <=> Glycerone phosphate + FADH2 (R00848, EC 1.1.5.3). Catalysed by glycerol-3-phosphate dehydrogenase: D4L85_26115.
- 1,2-Diacyl-sn-glycerol <=> Phosphatidate. ATP + 1,2-Diacyl-sn-glycerol <=> ADP + Phosphatidate (R02240, EC 2.7.1.107). Catalysed by diacylglycerol kinase (ATP): D4L85_31160; diacylglycerol kinase (ATP): D4L85_08790.
- N-Acetyl-D-glucosamine 6-phosphate <=> D-Glucosamine 6-phosphate. N-Acetyl-D-glucosamine 6-phosphate + H2O <=> D-Glucosamine 6-phosphate + Acetate (R02059, EC 3.5.1.25). Catalysed by N-acetylglucosamine-6-phosphate deacetylase: nagA (D4L85_10325).
- N-Acetyl-D-glucosamine 6-phosphate <=> N-Acetylmuramic acid 6-phosphate. (R)-Lactate + N-Acetyl-D-glucosamine 6-phosphate <=> N-Acetylmuramic acid 6-phosphate + H2O (R08555, EC 4.2.1.126). Catalysed by N-acetylmuramic acid 6-phosphate etherase: murQ (D4L85_10055).
- 1-Aminocyclopropane-1-carboxylate <=> 2-Oxobutanoate. 1-Aminocyclopropane-1-carboxylate + H2O <=> 2-Oxobutanoate + Ammonia (R00997, EC 3.5.99.7). Catalysed by 1-aminocyclopropane-1-carboxylate deaminase: D4L85_08280.
- Phytic acid <=> D-myo-Inositol 1,2,4,5,6-pentakisphosphate. Phytic acid + H2O <=> D-myo-Inositol 1,2,4,5,6-pentakisphosphate + Orthophosphate (R03371, EC 3.1.3.8). Catalysed by 3-phytase: D4L85_03155, D4L85_29035.
- Lactosylceramide <=> Globotriaosylceramide. H2O + Globotriaosylceramide <=> D-Galactose + Lactosylceramide (R05961, EC 3.2.1.22). Catalysed by alpha-galactosidase: D4L85_00635.
- Globotriaosylceramide <=> Globoside. H2O + Globoside <=> N-Acetyl-D-galactosamine + Globotriaosylceramide (R05963, EC 3.2.1.52). Catalysed by hexosaminidase: D4L85_13655, D4L85_22300, D4L85_23640, D4L85_30300.
- GM3 <=> GM2. GM2 + H2O <=> GM3 + N-Acetyl-D-galactosamine (R06004, EC 3.2.1.52). Catalysed by hexosaminidase: D4L85_13655, D4L85_22300, D4L85_23640, D4L85_30300.
- 5-Dehydro-4-deoxy-D-glucuronate <=> (4S)-4,6-Dihydroxy-2,5-dioxohexanoate (R04383, EC 5.3.1.17). Catalysed by 4-deoxy-L-threo-5-hexosulose-uronate ketol-isomerase: D4L85_17940.
- 4-Deoxy-L-threo-hex-4-enopyranuronate <=> 5-Dehydro-4-deoxy-D-glucuronate (R13196, EC 4.2.99.25). Catalysed by unsaturated pyranuronate lyase: D4L85_17950.
- CDP-diacylglycerol <=> Phosphatidylglycerophosphate. CDP-diacylglycerol + sn-Glycerol 3-phosphate <=> CMP + Phosphatidylglycerophosphate (R01801, EC 2.7.8.5). Catalysed by CDP-diacylglycerol---glycerol-3-phosphate 3-phosphatidyltransferase: D4L85_01505.
- Phosphatidylglycerophosphate <=> Phosphatidylglycerol. Phosphatidylglycerophosphate + H2O <=> Phosphatidylglycerol + Orthophosphate (R02029, EC 3.1.3.27). Catalysed by phosphatidylglycerophosphatase A: D4L85_19555.
- Cardiolipin <=> Phosphatidylglycerol. 2 Phosphatidylglycerol <=> Cardiolipin + Glycerol (R07390, EC 2.7.8.-). Catalysed by cardiolipin synthase A/B: cls (D4L85_26370).
- D-Glucose 6-phosphate <=> D-Glucose. ATP + D-Glucose <=> ADP + D-Glucose 6-phosphate (R00299, EC 2.7.1.2). Catalysed by glucokinase: D4L85_19130, D4L85_19480, D4L85_25975, D4L85_29210, D4L85_31645.
- D-Glucose 6-phosphate <=> D-Fructose 6-phosphate (R00771, EC 5.3.1.9). Catalysed by glucose-6-phosphate isomerase: D4L85_25965.
- D-Glucose 6-phosphate <=> 1D-myo-Inositol 3-phosphate (R07324, EC 5.5.1.4). Catalysed by myo-inositol-1-phosphate synthase: D4L85_19550.
- Lactosylceramide <=> Glucosylceramide. Lactosylceramide + H2O <=> Glucosylceramide + D-Galactose (R03355, EC 3.2.1.23). Catalysed by beta-galactosidase: D4L85_15665.
- Lactosylceramide sulfate <=> Gangliotriaosylceramide-II3 sulfate. Gangliotriaosylceramide-II3 sulfate + H2O <=> Lactosylceramide sulfate + N-Acetyl-D-galactosamine (R12963, EC 3.2.1.52). Catalysed by hexosaminidase: D4L85_13655, D4L85_22300, D4L85_23640, D4L85_30300.
- Glutathione <=> Cys-Gly. Glutathione + H2O <=> Cys-Gly + L-Glutamate (R00494, EC 3.4.19.13). Catalysed by gamma-glutamyltranspeptidase / glutathione hydrolase: ggt (D4L85_26510), D4L85_28610.
- Glutathione <=> (5-L-Glutamyl)-L-amino acid. Glutathione + L-Amino acid <=> Cys-Gly + (5-L-Glutamyl)-L-amino acid (R01262, EC 2.3.2.2). Catalysed by gamma-glutamyltranspeptidase / glutathione hydrolase: ggt, D4L85_28610.
- R-S-Glutathione <=> R-S-Cysteinylglycine. R-S-Glutathione + H2O <=> R-S-Cysteinylglycine + L-Glutamate (R03916, EC 2.3.2.2). Catalysed by gamma-glutamyltranspeptidase / glutathione hydrolase: ggt, D4L85_28610.
- Glutathione disulfide <=> Glutathione. Hydrogen peroxide + 2 Glutathione <=> Glutathione disulfide + 2 H2O (R00274, EC 1.11.1.9). Catalysed by glutathione peroxidase: D4L85_32250.
- L-Fucono-1,5-lactone <=> L-Fuconate. L-Fucono-1,5-lactone + H2O <=> L-Fuconate (R10689, EC 3.1.1.120). Catalysed by L-fucono-1,5-lactonase: D4L85_18565.
- Nitroalkane <=> Nitrite. Ethylnitronate + Oxygen + Reduced FMN <=> Acetaldehyde + Nitrite + FMN + H2O (R00025, EC 1.13.12.16). Catalysed by nitronate monooxygenase: D4L85_21330, D4L85_24925.
- Peptide <=> L-Proline. Peptide + H2O <=> L-Proline + Peptide (R00135, EC 3.4.11.5). Catalysed by proline iminopeptidase: D4L85_25465.
- 4-Carboxy-4-hydroxy-2-oxoadipate <=> Oxaloacetate. 4-Carboxy-4-hydroxy-2-oxoadipate <=> Oxaloacetate + Pyruvate (R00350, EC 4.1.3.17). Catalysed by 4-hydroxy-4-methyl-2-oxoglutarate aldolase: D4L85_23390.
- 4-Hydroxy-2-oxoglutarate <=> Glyoxylate. 4-Hydroxy-2-oxoglutarate <=> Pyruvate + Glyoxylate (R00470, EC 4.1.3.42). Catalysed by 2-dehydro-3-deoxyphosphogluconate aldolase / (4S)-4-hydroxy-2-oxoglutarate aldolase: D4L85_18015, D4L85_18030.
- L-Asparagine <=> L-Aspartate. L-Asparagine + H2O <=> L-Aspartate + Ammonia (R00485, EC 3.5.1.1). Catalysed by L-asparaginase: D4L85_31150, D4L85_33880; L-asparaginase / beta-aspartyl-peptidase: D4L85_08095.
- L-Asparagine <=> L-Aspartate. ATP + L-Aspartate + L-Glutamine + H2O <=> AMP + Diphosphate + L-Asparagine + L-Glutamate (R00578, EC 6.3.5.4). Catalysed by asparagine synthase (glutamine-hydrolysing): asnB (D4L85_02250), asnB (D4L85_12420), asnB (D4L85_22440).
- ITP <=> IMP. ITP + H2O <=> IMP + Diphosphate (R00720, EC 3.6.1.66). Catalysed by XTP/dITP diphosphohydrolase: rdgB.
- ITP <=> IDP. ATP + IDP <=> ADP + ITP (R00722, EC 2.7.4.6). Catalysed by nucleoside-diphosphate kinase: D4L85_06925.
- Ethanol <=> Acetaldehyde. Ethanol + NADP+ <=> Acetaldehyde + NADPH + H+ (R00746, EC 1.1.1.2). Catalysed by alcohol dehydrogenase (NADP+): D4L85_22205.
- Ethanol <=> Acetaldehyde. Ethanol + NAD+ <=> Acetaldehyde + NADH + H+ (R00754, EC 1.1.1.1). Catalysed by alcohol dehydrogenase, propanol-preferring: D4L85_24040.
- Dolichyl phosphate D-mannose <=> GDP-mannose + Dolichyl phosphate. GDP-mannose + Dolichyl phosphate <=> GDP + Dolichyl phosphate D-mannose (R01009, EC 2.4.1.83). Catalysed by dolichol-phosphate mannosyltransferase: D4L85_32300.
- D-Ribose <=> D-Ribose 5-phosphate. ATP + D-Ribose <=> ADP + D-Ribose 5-phosphate (R01051, EC 2.7.1.15). Catalysed by ribokinase: rbsK (D4L85_02220).
- O-Acetyl-L-homoserine <=> L-Homocysteine. O-Acetyl-L-homoserine + Hydrogen sulfide <=> L-Homocysteine + Acetate (R01287, EC 2.5.1.49). Catalysed by O-acetylhomoserine (thiol)-lyase: D4L85_12265.
